A KEGG organism pathway
Organism: Desulfomonile tiedjei (Prokaryotes > Bacteria > Thermodesulfobacteriota > Desulfomonile) (part 7 of 7)
Projected from a reference pathway through KEGG orthologs, so not all of it need apply to this organism.

[Further reactions]
- NAD+ <=> Nicotinamide. NAD+ + Protein N6-acetyl-L-lysine + H2O <=> Nicotinamide + Protein lysine + O-Acetyl-ADP-ribose + H+ (R10634, EC 2.3.1.286). Catalysed by NAD-dependent protein deacetylase/lipoamidase: Desti_0399, Desti_1666.
- dGDP <=> dGTP. dGTP + Pyruvate <=> dGDP + Phosphoenolpyruvate (R01858, EC 2.7.1.40). Catalysed by pyruvate kinase: Desti_0534.
- dGDP <=> dGMP. ATP + dGMP <=> ADP + dGDP (R02090, EC 2.7.4.8). Catalysed by guanylate kinase: Desti_3886.
- dCDP <=> dCMP. ATP + dCMP <=> ADP + dCDP (R01665, EC 2.7.4.25). Catalysed by CMP/dCMP kinase: Desti_3579.
- 2-(alpha-D-Mannosyl)-3-phosphoglycerate <=> 2-O-(alpha-D-Mannosyl)-D-glycerate. 2-(alpha-D-Mannosyl)-3-phosphoglycerate + H2O <=> 2-O-(alpha-D-Mannosyl)-D-glycerate + Orthophosphate (R05790, EC 3.1.3.70). Catalysed by mannosyl-3-phosphoglycerate phosphatase: Desti_4171.
- L-Alanine <=> Pyruvate. L-Alanine + NAD+ + H2O <=> Pyruvate + Ammonia + NADH + H+ (R00396, EC 1.4.1.1). Catalysed by alanine dehydrogenase: Desti_1086.
- L-Alanine <=> D-Alanine (R00401, EC 5.1.1.1). Catalysed by Alr-MurF fusion protein: Desti_1700.
- Formylmethanofuran <=> Formate. Formylmethanofuran + H2O <=> Formate + Methanofuran (R08060, EC 1.2.7.12). Catalysed by formylmethanofuran dehydrogenase subunit E: Desti_2211.
- Formate <=> CO2. Formate + NAD+ <=> H+ + CO2 + NADH (R00519, EC 1.17.1.9). Catalysed by formate dehydrogenase major subunit: Desti_1805, Desti_2315; formate dehydrogenase iron-sulfur subunit: Desti_1804, Desti_2314, Desti_5329.
- Formate <=> CO2. Formate + Coenzyme F420 <=> CO2 + Reduced coenzyme F420 (R10797, EC 1.17.98.3). Catalysed by formate dehydrogenase (coenzyme F420) beta subunit: Desti_4266.
- Links Coenzyme M + 5-Methyl-H4SPT and 2-(Methylthio)ethanesulfonate + Tetrahydrosarcinapterin. 5-Methyl-H4SPT + Coenzyme M + 2 Sodium cation(side 1) <=> Tetrahydrosarcinapterin + 2-(Methylthio)ethanesulfonate + 2 Sodium cation(side 2) (R12291, EC 7.2.1.4). Catalysed by tetrahydromethanopterin S-methyltransferase subunit H: Desti_0878, Desti_5438, Desti_5449.
- Indole <=> L-Tryptophan. L-Serine + Indole <=> L-Tryptophan + H2O (R00674, EC 4.2.1.20). Catalysed by tryptophan synthase alpha chain: Desti_4117; tryptophan synthase beta chain: Desti_4116; tryptophan synthase beta chain: Desti_1266.
- 2-Dehydro-3-deoxy-D-gluconate <=> (4S)-4,6-Dihydroxy-2,5-dioxohexanoate. 2-Dehydro-3-deoxy-D-gluconate + NAD+ <=> (4S)-4,6-Dihydroxy-2,5-dioxohexanoate + NADH + H+ (R01542, EC 1.1.1.127). Catalysed by 2-dehydro-3-deoxy-D-gluconate 5-dehydrogenase: Desti_1996.
- O-Phospho-L-serine <=> L-Cysteine. O-Phospho-L-serine + Hydrogen sulfide <=> L-Cysteine + Orthophosphate (R07274, EC 2.5.1.47). Catalysed by cysteine synthase: Desti_2327, Desti_4020.
- dTTP <=> dTMP. dTTP + H2O <=> dTMP + Diphosphate (R11323, EC 3.6.1.9, 3.6.1.-). Catalysed by nucleoside triphosphate diphosphatase: Desti_3787; nucleoside triphosphate pyrophosphatase: Desti_0362.
- Thymidine <=> dTMP. dTMP + H2O <=> Thymidine + Orthophosphate (R01569, EC 3.1.3.5). Catalysed by 5'/3'-nucleotidase: Desti_3627; 5'-nucleotidase / UDP-sugar diphosphatase: Desti_3770.
- 7,8-Diaminononanoate <=> 8-Amino-7-(carboxyamino)nonanoate. 7,8-Diaminononanoate + CO2 <=> 8-Amino-7-(carboxyamino)nonanoate (R12933, EC 6.3.3.3). Catalysed by dethiobiotin synthetase: Desti_4104.
- 3-Hydroxypimeloyl-CoA <=> 3-Oxopimeloyl-CoA. 3-Hydroxypimeloyl-CoA + NAD+ <=> 3-Oxopimeloyl-CoA + NADH + H+ (R05305, EC 1.1.1.35). Catalysed by 3-hydroxyacyl-CoA dehydrogenase / enoyl-CoA hydratase / 3-hydroxybutyryl-CoA epimerase: Desti_1578; 3-hydroxyacyl-CoA dehydrogenase: Desti_2137.
- 3-Oxopimeloyl-CoA <=> Glutaryl-CoA. 3-Oxopimeloyl-CoA + CoA <=> Glutaryl-CoA + Acetyl-CoA (R05586, EC 2.3.1.16). Catalysed by acetyl-CoA acyltransferase: Desti_0190, Desti_2138, Desti_2953.
- Biotin <=> Biotinyl-5'-AMP. ATP + Biotin <=> Diphosphate + Biotinyl-5'-AMP (R01074, EC 6.3.4.15). Catalysed by BirA family transcriptional regulator, biotin operon repressor / biotin---[acetyl-CoA-carboxylase] ligase: Desti_3683.
- Biotinyl-5'-AMP <=> Holo-[carboxylase]. Biotinyl-5'-AMP + Apo-[carboxylase] <=> AMP + Holo-[carboxylase] (R05145, EC 6.3.4.15). Catalysed by BirA family transcriptional regulator, biotin operon repressor / biotin---[acetyl-CoA-carboxylase] ligase: Desti_3683.
- HCO3- <=> CO2. HCO3- + H+ <=> CO2 + H2O (R10092, EC 4.2.1.1). Catalysed by carbonic anhydrase: Desti_0504, Desti_4345.
- Starch <=> alpha-D-Glucose. Starch + H2O <=> D-Glucose + Starch (R01790, EC 3.2.1.3). Catalysed by glucoamylase: Desti_2041.
- Maltose <=> D-Glucose. Amylose + n D-Glucose <=> n Maltose (R05196, EC 2.4.1.25). Catalysed by 4-alpha-glucanotransferase: Desti_1687.
- S-Adenosyl-L-homocysteine <=> S-Inosyl-L-homocysteine. S-Adenosyl-L-homocysteine + H2O <=> S-Inosyl-L-homocysteine + Ammonia (R00193, EC 3.5.4.28). Catalysed by 5-methylthioadenosine/S-adenosylhomocysteine deaminase: Desti_3209.
- O-Acetyl-L-serine <=> S-Sulfo-L-cysteine. O-Acetyl-L-serine + Thiosulfate <=> S-Sulfo-L-cysteine + Acetate (R03132, EC 2.5.1.144). Catalysed by S-sulfo-L-cysteine synthase (O-acetyl-L-serine-dependent): Desti_0059.
- (2R)-3-Sulfolactate <=> Pyruvate. (2R)-3-Sulfolactate <=> Pyruvate + HSO3- (R07633, EC 4.4.1.24). Catalysed by (2R)-sulfolactate sulfo-lyase subunit alpha: Desti_1900, Desti_3262; (2R)-sulfolactate sulfo-lyase subunit beta: Desti_1901, Desti_3263.
- Reduced FMN <=> Prenylated FMNH2. Dimethylallyl phosphate + Reduced FMN <=> Prenylated FMNH2 + Orthophosphate (R11225, EC 2.5.1.129). Catalysed by flavin prenyltransferase: Desti_0828, Desti_3240.
- Trimethylamine <=> Betaine. Acetyl phosphate + Trimethylamine + Thioredoxin disulfide + H2O <=> Betaine + Orthophosphate + Thioredoxin (R07228, EC 1.21.4.4). Catalysed by glycine/sarcosine/betaine reductase complex component C subunit alpha: Desti_4380; glycine/sarcosine/betaine reductase complex component C subunit beta: Desti_4381.
- Molybdoenzyme molybdenum cofactor <=> Guanylyl molybdenum cofactor. Molybdoenzyme molybdenum cofactor + GTP <=> Guanylyl molybdenum cofactor + Diphosphate (R11581, EC 2.7.7.77). Catalysed by molybdenum cofactor guanylyltransferase: Desti_5579.
- Molybdoenzyme molybdenum cofactor <=> Cytidylyl molybdenum cofactor. Molybdoenzyme molybdenum cofactor + CTP <=> Cytidylyl molybdenum cofactor + Diphosphate (R11582, EC 2.7.7.76). Catalysed by molybdenum cofactor cytidylyltransferase: Desti_1792, Desti_5239.
- 5-Oxoproline <=> L-Glutamate. ATP + 5-Oxoproline + 2 H2O <=> ADP + Orthophosphate + L-Glutamate (R00251, EC 3.5.2.9). Catalysed by 5-oxoprolinase (ATP-hydrolysing) subunit A: Desti_2124; 5-oxoprolinase (ATP-hydrolysing) subunit C: Desti_2121.
- Propanoate <=> Propanoyl-CoA. ATP + Propanoate + CoA <=> ADP + Orthophosphate + Propanoyl-CoA (R00920, EC 6.2.1.13). Catalysed by acetate---CoA ligase (ADP-forming) subunit alpha: Desti_1546, Desti_1682.
- Propanoate <=> Propanoyl-CoA. ATP + Propanoate + CoA <=> AMP + Diphosphate + Propanoyl-CoA (R00925, EC 6.2.1.1, 6.2.1.17). Catalysed by acetyl-CoA synthetase: Desti_0219, Desti_2341, Desti_2345, Desti_2348, Desti_4164; propionyl-CoA synthetase: Desti_2340.
- Propanoate <=> Propanoyl phosphate. ATP + Propanoate <=> ADP + Propanoyl phosphate (R01353, EC 2.7.2.1). Catalysed by acetate kinase: Desti_2532, Desti_4395, Desti_5570.
- D-Tagatose 6-phosphate <=> D-Tagatose 1,6-bisphosphate. D-Tagatose 6-phosphate + ATP <=> D-Tagatose 1,6-bisphosphate + ADP (R03236, EC 2.7.1.11). Catalysed by 6-phosphofructokinase 1: Desti_1210; ATP-dependent phosphofructokinase / diphosphate-dependent phosphofructokinase: Desti_2703.
- D-Tagatose 6-phosphate <=> D-Tagatose 1,6-bisphosphate. CTP + D-Tagatose 6-phosphate <=> CDP + D-Tagatose 1,6-bisphosphate (R03237, EC 2.7.1.11). Catalysed by 6-phosphofructokinase 1: Desti_1210.
- D-Tagatose 6-phosphate <=> D-Tagatose 1,6-bisphosphate. UTP + D-Tagatose 6-phosphate <=> UDP + D-Tagatose 1,6-bisphosphate (R03238, EC 2.7.1.11). Catalysed by 6-phosphofructokinase 1: Desti_1210.
- D-Tagatose 6-phosphate <=> D-Tagatose 1,6-bisphosphate. ITP + D-Tagatose 6-phosphate <=> IDP + D-Tagatose 1,6-bisphosphate (R03239, EC 2.7.1.11). Catalysed by 6-phosphofructokinase 1: Desti_1210.
- myo-Inositol 4-phosphate <=> myo-Inositol. myo-Inositol 4-phosphate + H2O <=> myo-Inositol + Orthophosphate (R01186, EC 3.1.3.25). Catalysed by myo-inositol-1(or 4)-monophosphatase: Desti_0366, Desti_1291.
- 5-Hydroxy-N-formylkynurenine <=> 5-Hydroxykynurenine. 5-Hydroxy-N-formylkynurenine + H2O <=> 5-Hydroxykynurenine + Formate (R04911, EC 3.5.1.9). Catalysed by arylformamidase: Desti_2107, Desti_3828.
- 3,4-Dihydroxymandelaldehyde <=> 3,4-Dihydroxyphenylethyleneglycol. 3,4-Dihydroxyphenylethyleneglycol + NAD+ <=> 3,4-Dihydroxymandelaldehyde + NADH + H+ (R04880, EC 1.1.1.1). Catalysed by alcohol dehydrogenase, propanol-preferring: Desti_0218.
- N-Methylhydantoin <=> N-Carbamoylsarcosine. ATP + N-Methylhydantoin + 2 H2O <=> ADP + Orthophosphate + N-Carbamoylsarcosine (R03187, EC 3.5.2.14). Catalysed by N-methylhydantoinase A: Desti_1834; N-methylhydantoinase B: Desti_1835.
- L-Glutamate 5-semialdehyde <=> L-Glutamate. L-Glutamate 5-semialdehyde + NAD+ + H2O <=> L-Glutamate + NADH + H+ (R00245, EC 1.2.1.88). Catalysed by RHH-type transcriptional regulator, proline utilization regulon repressor / proline dehydrogenase / delta 1-pyrroline-5-carboxylate dehydrogenase: Desti_1303.
- 3'-Phosphoadenylyl sulfate <=> Adenylyl sulfate. 3'-Phosphoadenylyl sulfate + H2O <=> Adenylyl sulfate + Orthophosphate (R00508, EC 3.1.3.7). Catalysed by bifunctional oligoribonuclease and PAP phosphatase NrnA: Desti_3727.
- Parapyruvate <=> Pyruvate. Parapyruvate <=> 2 Pyruvate (R00008, EC 4.1.3.17). Catalysed by 4-hydroxy-4-methyl-2-oxoglutarate aldolase: Desti_3247.
- [Glycine cleavage system H]-N6-octanoyl-L-lysine <=> Dihydrolipoylprotein (R12691). Catalysed by lipoyl synthase: Desti_0237; lipoyl synthase: Desti_0236.
- 4-Deoxy-L-threo-hex-4-enopyranuronate <=> 5-Dehydro-4-deoxy-D-glucuronate (R13196, EC 4.2.99.25). Catalysed by unsaturated pyranuronate lyase: Desti_2282.
- Phosphatidylethanolamine <=> Phosphatidate. Phosphatidylethanolamine + H2O <=> Ethanolamine + Phosphatidate (R02051, EC 3.1.4.4). Catalysed by phospholipase D1/2: Desti_2657.
- CDP-diacylglycerol <=> Phosphatidylglycerophosphate. CDP-diacylglycerol + sn-Glycerol 3-phosphate <=> CMP + Phosphatidylglycerophosphate (R01801, EC 2.7.8.5). Catalysed by CDP-diacylglycerol---glycerol-3-phosphate 3-phosphatidyltransferase: Desti_3070.
- D-Glucose 6-phosphate <=> D-Glucose. ATP + D-Glucose <=> ADP + D-Glucose 6-phosphate (R00299, EC 2.7.1.2). Catalysed by glucokinase: Desti_3187.
- D-Glucose 6-phosphate <=> D-Fructose 6-phosphate (R00771, EC 5.3.1.9). Catalysed by transaldolase / glucose-6-phosphate isomerase: Desti_2109, Desti_4459.
- D-Glucose 6-phosphate <=> 1D-myo-Inositol 3-phosphate (R07324, EC 5.5.1.4). Catalysed by myo-inositol-1-phosphate synthase: Desti_4465.
- Cys-Gly <=> Glycine + L-Cysteine. Cys-Gly + H2O <=> L-Cysteine + Glycine (R00899, EC 3.4.11.2). Catalysed by aminopeptidase N: Desti_1419.
- R-S-Cysteinylglycine <=> S-Substituted L-cysteine. R-S-Cysteinylglycine + H2O <=> S-Substituted L-cysteine + Glycine (R04951, EC 3.4.11.2). Catalysed by aminopeptidase N: Desti_1419.
- Trithionate <=> HSO3-. Trithionate + HO- + NAD+ + 2 H2O <=> 3 HSO3- + NADH + H+ (R00295, EC 1.8.1.22). Catalysed by dissimilatory sulfite reductase alpha subunit: Desti_1556; dissimilatory sulfite reductase beta subunit: Desti_1555.
- 4-Carboxy-4-hydroxy-2-oxoadipate <=> Oxaloacetate. 4-Carboxy-4-hydroxy-2-oxoadipate <=> Oxaloacetate + Pyruvate (R00350, EC 4.1.3.17). Catalysed by 4-hydroxy-4-methyl-2-oxoglutarate aldolase: Desti_3247.
- L-Asparagine <=> L-Aspartate. ATP + L-Aspartate + Ammonia <=> AMP + Diphosphate + L-Asparagine (R00483, EC 6.3.1.1). Catalysed by aspartate--ammonia ligase: Desti_4338.
- Nitrile <=> Ammonia. Nitrile + 2 H2O <=> Carboxylate + Ammonia (R00540, EC 3.5.5.1). Catalysed by nitrilase: Desti_5441.
- L-Asparagine <=> L-Aspartate. ATP + L-Aspartate + L-Glutamine + H2O <=> AMP + Diphosphate + L-Asparagine + L-Glutamate (R00578, EC 6.3.5.4). Catalysed by asparagine synthase (glutamine-hydrolysing): Desti_0927, Desti_1600, Desti_2811, Desti_3611.
- ITP <=> IMP. ITP + H2O <=> IMP + Diphosphate (R00720, EC 3.6.1.66). Catalysed by XTP/dITP diphosphohydrolase: Desti_3772; nucleoside triphosphate diphosphatase: Desti_3787.
- ITP <=> IDP. ATP + IDP <=> ADP + ITP (R00722, EC 2.7.4.6). Catalysed by nucleoside-diphosphate kinase: Desti_1125.
- Ethanol <=> Acetaldehyde. Ethanol + NAD+ <=> Acetaldehyde + NADH + H+ (R00754, EC 1.1.1.1). Catalysed by alcohol dehydrogenase, propanol-preferring: Desti_0218.
- D-Sorbitol <=> D-Fructose. D-Sorbitol + NAD+ <=> D-Fructose + NADH + H+ (R00875, EC 1.1.1.14). Catalysed by L-iditol 2-dehydrogenase: Desti_0486.
- Dolichyl phosphate D-mannose <=> GDP-mannose + Dolichyl phosphate. GDP-mannose + Dolichyl phosphate <=> GDP + Dolichyl phosphate D-mannose (R01009, EC 2.4.1.83). Catalysed by dolichol-phosphate mannosyltransferase: Desti_4859.
- ADP-ribose <=> D-Ribose 5-phosphate. ADP-ribose + H2O <=> AMP + D-Ribose 5-phosphate (R01054, EC 3.6.1.13, 3.6.1.-). Catalysed by ADP-ribose diphosphatase: Desti_4525.
- O-Acetyl-L-homoserine <=> L-Homocysteine. O-Acetyl-L-homoserine + Hydrogen sulfide <=> L-Homocysteine + Acetate (R01287, EC 2.5.1.49). Catalysed by O-acetylhomoserine (thiol)-lyase: Desti_2854.
- Acyl-[acyl-carrier protein] <=> trans-2,3-Dehydroacyl-[acyl-carrier protein]. Acyl-[acyl-carrier protein] + NADP+ <=> trans-2,3-Dehydroacyl-[acyl-carrier protein] + NADPH + H+ (R01404, EC 1.3.1.10). Catalysed by enoyl-[acyl-carrier protein] reductase I: Desti_5204.
- Cob(I)alamin <=> Cobamide coenzyme. ATP + Cob(I)alamin <=> Triphosphate + Cobamide coenzyme (R01492, EC 2.5.1.17). Catalysed by cob(I)alamin adenosyltransferase: Desti_0881, Desti_0896, Desti_1295, Desti_2278, Desti_2371, Desti_3356.
- Deoxycytidine <=> dCMP. dCMP + H2O <=> Deoxycytidine + Orthophosphate (R01664, EC 3.1.3.5). Catalysed by 5'/3'-nucleotidase: Desti_3627; 5'-nucleotidase / UDP-sugar diphosphatase: Desti_3770.
- (R)-S-Lactoylglutathione <=> (R)-Lactate. (R)-S-Lactoylglutathione + H2O <=> Glutathione + (R)-Lactate (R01736, EC 3.1.2.6). Catalysed by hydroxyacylglutathione hydrolase: Desti_1627, Desti_1766, Desti_2955, Desti_3919.
- O-Acetyl-L-homoserine <=> L-Homoserine. Acetyl-CoA + L-Homoserine <=> CoA + O-Acetyl-L-homoserine (R01776, EC 2.3.1.31). Catalysed by homoserine O-acetyltransferase/O-succinyltransferase: Desti_1271.
- O-Acetyl-L-homoserine <=> L-Homocysteine. O-Acetyl-L-homoserine + Thiosulfate + Thioredoxin + H+ <=> L-Homocysteine + Sulfite + Thioredoxin disulfide + Acetate (R02026). Catalysed by O-acetylhomoserine (thiol)-lyase: Desti_2854.
- Nicotinamide-beta-riboside <=> Nicotinamide. Nicotinamide-beta-riboside + Orthophosphate <=> Nicotinamide + alpha-D-Ribose 1-phosphate (R02294, EC 2.4.2.1). Catalysed by purine-nucleoside phosphorylase: Desti_3208.
- Nicotinamide-beta-riboside <=> Nicotinamide D-ribonucleotide. Nicotinamide D-ribonucleotide + H2O <=> Nicotinamide-beta-riboside + Orthophosphate (R02323, EC 3.1.3.5). Catalysed by 5'/3'-nucleotidase: Desti_3627; 5'-nucleotidase / UDP-sugar diphosphatase: Desti_3770.
- Nicotinamide D-ribonucleotide <=> NAD+. NAD+ + H2O <=> AMP + Nicotinamide D-ribonucleotide (R00103, EC 3.6.1.9). Catalysed by nucleoside triphosphate diphosphatase: Desti_3787.
- Nicotinamide D-ribonucleotide <=> NAD+. ATP + Nicotinamide D-ribonucleotide <=> Diphosphate + NAD+ (R00137, EC 2.7.7.18). Catalysed by nicotinate-nucleotide adenylyltransferase: Desti_4740.
- Deoxycytidine <=> Deoxyuridine. Deoxycytidine + H2O <=> Deoxyuridine + Ammonia (R02485, EC 3.5.4.5). Catalysed by cytidine deaminase: Desti_3809.
- Deoxyuridine <=> dUMP. dUMP + H2O <=> Deoxyuridine + Orthophosphate (R02102, EC 3.1.3.5). Catalysed by 5'/3'-nucleotidase: Desti_3627; 5'-nucleotidase / UDP-sugar diphosphatase: Desti_3770.
- Deoxyuridine <=> Uracil. Deoxyuridine + Orthophosphate <=> Uracil + 2-Deoxy-D-ribose 1-phosphate (R02484, EC 2.4.2.1). Catalysed by purine-nucleoside phosphorylase: Desti_3208.
- (R)-S-Lactoylglutathione <=> Methylglyoxal. (R)-S-Lactoylglutathione <=> Glutathione + Methylglyoxal (R02530, EC 4.4.1.5). Catalysed by lactoylglutathione lyase: Desti_1360.
- beta-D-Fructose 6-phosphate <=> alpha-D-Glucose 6-phosphate. alpha-D-Glucose 6-phosphate <=> beta-D-Fructose 6-phosphate (R02740, EC 5.3.1.9). Catalysed by transaldolase / glucose-6-phosphate isomerase: Desti_2109, Desti_4459.
- 3-Oxoacyl-[acyl-carrier protein] <=> (3R)-3-Hydroxyacyl-[acyl-carrier protein]. (3R)-3-Hydroxyacyl-[acyl-carrier protein] + NADP+ <=> 3-Oxoacyl-[acyl-carrier protein] + NADPH + H+ (R02767, EC 1.1.1.100). Catalysed by 3-oxoacyl-[acyl-carrier protein] reductase: Desti_0759, Desti_1036, Desti_2825, Desti_3101.
- UDP-N-acetylmuramoyl-L-alanine <=> UDP-N-acetylmuramoyl-L-alanyl-D-glutamate. ATP + UDP-N-acetylmuramoyl-L-alanine + D-Glutamate <=> ADP + Orthophosphate + UDP-N-acetylmuramoyl-L-alanyl-D-glutamate (R02783, EC 6.3.2.9). Catalysed by UDP-N-acetylmuramoylalanine--D-glutamate ligase: Desti_3853.
- UDP-N-acetylmuramoyl-L-alanyl-gamma-D-glutamyl-L-lysine <=> UDPMurNAc(oyl-L-Ala-D-gamma-Glu-L-Lys-D-Ala-D-Ala). ATP + UDP-N-acetylmuramoyl-L-alanyl-gamma-D-glutamyl-L-lysine + D-Alanyl-D-alanine <=> ADP + Orthophosphate + UDPMurNAc(oyl-L-Ala-D-gamma-Glu-L-Lys-D-Ala-D-Ala) (R04573, EC 6.3.2.10). Catalysed by Alr-MurF fusion protein: Desti_1700; UDP-N-acetylmuramoyl-tripeptide--D-alanyl-D-alanine ligase: Desti_4705.
- UDPMurNAc(oyl-L-Ala-D-gamma-Glu-L-Lys-D-Ala-D-Ala) <=> MurAc(oyl-L-Ala-D-gamma-Glu-L-Lys-D-Ala-D-Ala)-diphospho-undecaprenol. UDPMurNAc(oyl-L-Ala-D-gamma-Glu-L-Lys-D-Ala-D-Ala) + di-trans,poly-cis-Undecaprenyl phosphate <=> UMP + MurAc(oyl-L-Ala-D-gamma-Glu-L-Lys-D-Ala-D-Ala)-diphospho-undecaprenol (R05629, EC 2.7.8.13). Catalysed by phospho-N-acetylmuramoyl-pentapeptide-transferase: Desti_4706.
- MurAc(oyl-L-Ala-D-gamma-Glu-L-Lys-D-Ala-D-Ala)-diphospho-undecaprenol <=> Undecaprenyl-diphospho-N-acetylmuramoyl-(N-acetylglucosamine)-L-alanyl-gamma-D-glutamyl-L-lysyl-D-alanyl-D-alanine. MurAc(oyl-L-Ala-D-gamma-Glu-L-Lys-D-Ala-D-Ala)-diphospho-undecaprenol + UDP-N-acetyl-alpha-D-glucosamine <=> Undecaprenyl-diphospho-N-acetylmuramoyl-(N-acetylglucosamine)-L-alanyl-gamma-D-glutamyl-L-lysyl-D-alanyl-D-alanine + UDP (R05662, EC 2.4.1.227). Catalysed by UDP-N-acetylglucosamine--N-acetylmuramyl-(pentapeptide) pyrophosphoryl-undecaprenol N-acetylglucosamine transferase: Desti_4709.
- XTP <=> Xanthosine 5'-phosphate. XTP + H2O <=> Xanthosine 5'-phosphate + Diphosphate (R02720, EC 3.6.1.66). Catalysed by XTP/dITP diphosphohydrolase: Desti_3772.
- Pantetheine <=> Pantetheine 4'-phosphate. ATP + Pantetheine <=> ADP + Pantetheine 4'-phosphate (R02971, EC 2.7.1.33). Catalysed by type III pantothenate kinase: Desti_2765.
- Reduced coenzyme F420 <=> Coenzyme F420. Coenzyme F420 + Hydrogen <=> Reduced coenzyme F420 (R03025, EC 1.12.98.1). Catalysed by coenzyme F420 hydrogenase subunit beta: Desti_1358.
- Vinylacetyl-CoA <=> Crotonoyl-CoA (R03031, EC 5.3.3.3). Catalysed by 4-hydroxybutyryl-CoA dehydratase / vinylacetyl-CoA-Delta-isomerase: Desti_0809, Desti_1603, Desti_2004, Desti_3009, Desti_3036.
- 3-Mercaptolactate <=> Mercaptopyruvate. 3-Mercaptolactate + NAD+ <=> Mercaptopyruvate + NADH + H+ (R03104, EC 1.1.1.27). Catalysed by L-lactate dehydrogenase: Desti_3970.
- UDP-N-acetylmuramoyl-L-alanine <=> UDP-N-acetylmuramate. ATP + UDP-N-acetylmuramate + L-Alanine <=> ADP + Orthophosphate + UDP-N-acetylmuramoyl-L-alanine (R03193, EC 6.3.2.8). Catalysed by UDP-N-acetylmuramate--alanine ligase: Desti_4710.
- 2-Carboxy-2,5-dihydro-5-oxofuran-2-acetate <=> 2-Oxo-2,3-dihydrofuran-5-acetate. 2-Carboxy-2,5-dihydro-5-oxofuran-2-acetate <=> 2-Oxo-2,3-dihydrofuran-5-acetate + CO2 (R03470, EC 4.1.1.44). Catalysed by 4-carboxymuconolactone decarboxylase: Desti_1163, Desti_1528, Desti_2924.
- 3'-AMP <=> Adenosine. 3'-AMP + H2O <=> Adenosine + Orthophosphate (R01562, EC 3.1.3.6). Catalysed by 5'/3'-nucleotidase: Desti_3627.
- 3'-UMP <=> Uridine. 3'-UMP + H2O <=> Uridine + Orthophosphate (R01877, EC 3.1.3.6). Catalysed by 5'/3'-nucleotidase: Desti_3627.
- Cyanate <=> Carbamate. Cyanate + H+ + HCO3- <=> CO2 + Carbamate (R03546, EC 4.2.1.104). Catalysed by cyanate lyase: Desti_0199.
- Carbamate <=> Carbamoyl phosphate. ATP + Carbamate <=> ADP + Carbamoyl phosphate (R01395, EC 6.3.5.5). Catalysed by carbamoyl-phosphate synthase large subunit: Desti_0062, Desti_3199; carbamoyl-phosphate synthase small subunit: Desti_1215.
- D-Allose 6-phosphate <=> D-Allulose 6-phosphate (R09030, EC 5.3.1.6). Catalysed by ribose 5-phosphate isomerase B: Desti_1039, Desti_2110.
- Hydrogen selenide <=> Selenophosphoric acid. ATP + Hydrogen selenide + H2O <=> AMP + Selenophosphoric acid + Orthophosphate (R03595, EC 2.7.9.3). Catalysed by selenide, water dikinase: Desti_3292.
- Selenophosphoric acid <=> L-Selenocysteinyl-tRNA(Sec). L-Seryl-tRNA(Sec) + Selenophosphoric acid <=> L-Selenocysteinyl-tRNA(Sec) + Orthophosphate (R08219, EC 2.9.1.1). Catalysed by L-seryl-tRNA(Ser) seleniumtransferase: Desti_3880.
- Phylloquinone <=> Phylloquinol. Phylloquinone + NADH + H+ <=> Phylloquinol + NAD+ (R03816, EC 1.6.5.2). Catalysed by NAD(P)H dehydrogenase (quinone): Desti_1460.
- 3'-CMP <=> Cytidine. 3'-CMP + H2O <=> Cytidine + Orthophosphate (R02370, EC 3.1.3.6). Catalysed by 5'/3'-nucleotidase: Desti_3627.
- 2-Hydroxyglutarate <=> 2-Hydroxyglutaryl-CoA. Acetyl-CoA + 2-Hydroxyglutarate <=> Acetate + 2-Hydroxyglutaryl-CoA (R04000, EC 2.8.3.12). Catalysed by glutaconate CoA-transferase, subunit A: Desti_0805, Desti_0825; glutaconate CoA-transferase, subunit B: Desti_0806, Desti_0826.
- 3-Hydroxyisovaleryl-CoA <=> 3-Methylcrotonyl-CoA. 3-Hydroxyisovaleryl-CoA <=> 3-Methylcrotonyl-CoA + H2O (R04137, EC 4.2.1.17). Catalysed by 3-hydroxyacyl-CoA dehydrogenase / enoyl-CoA hydratase / 3-hydroxybutyryl-CoA epimerase: Desti_1578.
- (2S,3S)-3-Hydroxy-2-methylbutanoyl-CoA <=> 2-Methylacetoacetyl-CoA. (2S,3S)-3-Hydroxy-2-methylbutanoyl-CoA + NAD+ <=> 2-Methylacetoacetyl-CoA + NADH + H+ (R04203, EC 1.1.1.35). Catalysed by 3-hydroxyacyl-CoA dehydrogenase / enoyl-CoA hydratase / 3-hydroxybutyryl-CoA epimerase: Desti_1578.
- (2S,3S)-3-Hydroxy-2-methylbutanoyl-CoA <=> 2-Methylbut-2-enoyl-CoA. (2S,3S)-3-Hydroxy-2-methylbutanoyl-CoA <=> 2-Methylbut-2-enoyl-CoA + H2O (R04204, EC 4.2.1.17). Catalysed by 3-hydroxyacyl-CoA dehydrogenase / enoyl-CoA hydratase / 3-hydroxybutyryl-CoA epimerase: Desti_1578.
- 2-Methylbut-2-enoyl-CoA <=> (S)-2-Methylbutanoyl-CoA. (S)-2-Methylbutanoyl-CoA + Acceptor <=> 2-Methylbut-2-enoyl-CoA + Reduced acceptor (R03172, EC 1.3.8.5, 1.3.8.7). Catalysed by acyl-CoA dehydrogenase: Desti_1576, Desti_1636; short-chain 2-methylacyl-CoA dehydrogenase: Desti_2061.
- 4-Hydroxyphenylethanol <=> 4-Hydroxyphenylacetaldehyde. 4-Hydroxyphenylethanol + NAD+ <=> 4-Hydroxyphenylacetaldehyde + NADH + H+ (R04304, EC 1.1.1.90). Catalysed by aryl-alcohol dehydrogenase: Desti_0440.
- O-1-Alk-1-enyl-2-acyl-sn-glycero-3-phosphoethanolamine <=> 2-Acyl-1-(1-alkenyl)-sn-glycero-3-phosphate. O-1-Alk-1-enyl-2-acyl-sn-glycero-3-phosphoethanolamine + H2O <=> 2-Acyl-1-(1-alkenyl)-sn-glycero-3-phosphate + Ethanolamine (R07385, EC 3.1.4.4). Catalysed by phospholipase D1/2: Desti_2657.
- L-Selenocystathionine <=> Selenohomocysteine. L-Selenocystathionine + H2O <=> Selenohomocysteine + Ammonia + Pyruvate (R04941, EC 4.4.1.13). Catalysed by cysteine-S-conjugate beta-lyase: Desti_5611; cysteine-S-conjugate beta-lyase: Desti_2679.
- Selenohomocysteine <=> L-Selenomethionine. Selenohomocysteine + 5-Methyltetrahydropteroyltri-L-glutamate <=> L-Selenomethionine + Tetrahydropteroyltri-L-glutamate (R09365, EC 2.1.1.13). Catalysed by 5-methyltetrahydrofolate--homocysteine methyltransferase: Desti_5499.
- L-Selenomethionine <=> Selenomethionyl-tRNA(Met). ATP + L-Selenomethionine + tRNA(Met) <=> AMP + Diphosphate + Selenomethionyl-tRNA(Met) (R04773, EC 6.1.1.10). Catalysed by methionyl-tRNA synthetase: Desti_1267.
- Guanosine 3'-phosphate <=> Guanosine. Guanosine 3'-phosphate + H2O <=> Guanosine + Orthophosphate (R02148, EC 3.1.3.6). Catalysed by 5'/3'-nucleotidase: Desti_3627.
- trans-3-Chloroallyl aldehyde <=> trans-3-Chloro-2-propene-1-ol. trans-3-Chloro-2-propene-1-ol + NAD+ <=> trans-3-Chloroallyl aldehyde + NADH + H+ (R05233, EC 1.1.1.1). Catalysed by alcohol dehydrogenase, propanol-preferring: Desti_0218.
- cis-3-Chloroallyl aldehyde <=> cis-3-Chloro-2-propene-1-ol. cis-3-Chloro-2-propene-1-ol + NAD+ <=> cis-3-Chloroallyl aldehyde + NADH + H+ (R05234, EC 1.1.1.1). Catalysed by alcohol dehydrogenase, propanol-preferring: Desti_0218.
- cis-2-Chloro-4-carboxymethylenebut-2-en-1,4-olide <=> 2-Chloromaleylacetate. cis-2-Chloro-4-carboxymethylenebut-2-en-1,4-olide + H2O <=> 2-Chloromaleylacetate (R05511, EC 3.1.1.45). Catalysed by carboxymethylenebutenolidase: Desti_2961.
- Tetrachloroethene <=> Trichloroethene. Tetrachloroethene + 2 H+ <=> Trichloroethene + Hydrochloric acid (R05499, EC 1.21.99.5). Catalysed by tetrachloroethene reductive dehalogenase: Desti_1412.
- Trichloroethene <=> trans-1,2-Dichloroethene. Trichloroethene + 2 H+ <=> trans-1,2-Dichloroethene + Hydrochloric acid (R05500, EC 1.21.99.5). Catalysed by tetrachloroethene reductive dehalogenase: Desti_1412.
- Trichloroethene <=> cis-1,2-Dichloroethene. Trichloroethene + 2 H+ <=> cis-1,2-Dichloroethene + Hydrochloric acid (R05501, EC 1.21.99.5). Catalysed by tetrachloroethene reductive dehalogenase: Desti_1412.
- Cobalt-precorrin 3 <=> Cobalt-precorrin 4. Cobalt-precorrin 3 + S-Adenosyl-L-methionine <=> Cobalt-precorrin 4 + S-Adenosyl-L-homocysteine (R05809, EC 2.1.1.131). Catalysed by precorrin-3B C17-methyltransferase / cobalt-factor III methyltransferase: Desti_5605.
- 4-Fluoromuconolactone <=> 2-Maleylacetate. 4-Fluoromuconolactone + H2O <=> 2-Maleylacetate + Hydrofluoric acid (R08121, EC 3.1.1.45). Catalysed by carboxymethylenebutenolidase: Desti_2961.
- (S)-2-Aminobutanoate <=> 2-Oxobutanoate. (S)-2-Aminobutanoate + 2-Oxoglutarate <=> 2-Oxobutanoate + L-Glutamate (R10991, EC 2.6.1.42). Catalysed by branched-chain amino acid aminotransferase: Desti_0558, Desti_3054.
- H. pylori KDO2-lipid IVA <=> Stearoyl-KDO2-lipid IVA. Octadecanoyl-[acyl-carrier protein] + H. pylori KDO2-lipid IVA <=> Stearoyl-KDO2-lipid IVA + Acyl-carrier protein (R12193, EC 2.3.1.-). Catalysed by Kdo2-lipid IVA lauroyltransferase/acyltransferase: Desti_1393.
- Acyl-[acyl-carrier protein] + Malonyl-[acyl-carrier protein] <=> 3-Oxoacyl-[acyl-carrier protein] + CO2 + Acyl-carrier protein (R02768, EC 2.3.1.179). Catalysed by 3-oxoacyl-[acyl-carrier-protein] synthase II: Desti_1038.

[Other genes on the map]
- Desti_1932: plasma-membrane proton-efflux P-type ATPase [K01535; EC 7.1.2.1]
- Desti_1250: F0F1-type ATP synthase, alpha subunit [K02108]
- Desti_3709: F0F1-type ATP synthase, beta subunit [K02109]
- Desti_3710: F0F1-type ATP synthase, beta subunit [K02109]
- Desti_1251: ATP synthase, F0 subunit c [K02110]
- Desti_3707: ATP synthase F1 subcomplex alpha subunit [K02111; EC 7.1.2.2, 7.2.2.1]
- Desti_3705: ATP synthase F1 subcomplex beta subunit [K02112; EC 7.1.2.2, 7.2.2.1]
- Desti_3708: ATP synthase F1 subcomplex delta subunit [K02113]
- Desti_3704: ATP synthase, F1 epsilon subunit [K02114]
- Desti_3706: ATP synthase F1 subcomplex gamma subunit [K02115]
- Desti_1924: cytochrome bo3 quinol oxidase subunit 3 [K02299]
- Desti_1923: cytochrome o ubiquinol oxidase subunit IV [K02300]
- Desti_1378: hypothetical protein [K02635]
- Desti_1891: cytochrome b subunit of the bc complex [K02635]
- Desti_3111: ADP-heptose:LPS heptosyltransferase [K02841; EC 2.4.99.23]
- Desti_2845: lipopolysaccharide heptosyltransferase II [K02843; EC 2.4.99.24]
- Desti_2602: glycosyltransferase [K02844; EC 2.4.1.-]
- Desti_4703: cell division protein FtsI/penicillin-binding protein 2 [K03587; EC 3.4.16.4]
- Desti_0158: membrane carboxypeptidase (penicillin-binding protein) [K05365; EC 2.4.99.28, 3.4.16.4]
- Desti_2328: penicillin-binding protein, 1A family [K05366; EC 2.4.99.28, 3.4.16.4]
- Desti_2724: penicillin-binding protein, 1A family [K05366; EC 2.4.99.28, 3.4.16.4]
- Desti_4979: penicillin-binding protein, 1A family [K05366; EC 2.4.99.28, 3.4.16.4]
- Desti_5104: penicillin-binding protein, 1A family [K05366; EC 2.4.99.28, 3.4.16.4]
- Desti_4183: membrane carboxypeptidase/penicillin-binding protein PbpC [K05367; EC 2.4.99.28]
- Desti_3714: peptidoglycan glycosyltransferase [K05515; EC 3.4.16.4]
- Desti_1217: D-alanyl-D-alanine carboxypeptidase [K07258; EC 3.4.16.4]
- Desti_3842: D-alanyl-D-alanine carboxypeptidase, serine-type, PBP4 family [K07259; EC 3.4.16.4, 3.4.21.-]
- Desti_0462: Cache domain protein [K08738]
- Desti_2066: PMT family glycosyltransferase, 4-amino-4-deoxy-L-arabinose transferase [K13687; EC 2.4.2.-]
- Desti_1708: Zn-dependent hydrolase, glyoxylase [K20257; EC 3.1.2.32]
- Desti_4429: penicillin-binding protein, beta-lactamase class [K21469; EC 3.4.16.4]

The pathway described above: Metabolic pathways - Desulfomonile tiedjei
KEGG pathway dti01100

[Modules complete in this genome]
- Lysine biosynthesis, DAP aminotransferase pathway, aspartate => lysine (M00527)
- Valine/isoleucine biosynthesis, pyruvate => valine / 2-oxobutanoate => isoleucine (M00019)
- Cysteine biosynthesis, serine => cysteine (M00021)
- Shikimate pathway, phosphoenolpyruvate + erythrose-4P => chorismate (M00022)
- Tryptophan biosynthesis, chorismate => tryptophan (M00023)
- C10-C20 isoprenoid biosynthesis, bacteria (M00364)
- Ornithine biosynthesis, glutamate => ornithine (M00028)
- Adenine ribonucleotide biosynthesis, IMP => ADP,ATP (M00049)
- Guanine ribonucleotide biosynthesis, IMP => GDP,GTP (M00050)
- Pyrimidine ribonucleotide biosynthesis, UMP => UDP/UTP,CDP/CTP (M00052)
- beta-Oxidation, acyl-CoA synthesis (M00086)
- Polyamine biosynthesis, arginine => agmatine => putrescine => spermidine (M00133)
- ADP-LDmanHep biosynthesis, sedoheptulose-7P => ADP-LDmanHep (M00064)
- C1-unit interconversion, prokaryotes (M00140)
- NADH:quinone oxidoreductase, prokaryotes (M00144)
- Citrate cycle, first carbon oxidation, oxaloacetate => 2-oxoglutarate (M00010)
- Citrate cycle, second carbon oxidation, 2-oxoglutarate => oxaloacetate (M00011)
- Glycolysis, core module involving three-carbon compounds (M00002)
- PRPP biosynthesis, ribose-5P => PRPP (M00005)
- Glycolysis (Embden-Meyerhof pathway), glucose => pyruvate (M00001)
- Pantothenate biosynthesis, valine/L-aspartate => pantothenate (M00119)
- Reductive acetyl-CoA pathway (Wood-Ljungdahl pathway) (M00377)
- Pentose phosphate pathway, non-oxidative phase, fructose-6P => ribose-5P (M00007)
- Citrate cycle (TCA cycle, Krebs cycle) (M00009)
- Proline biosynthesis, glutamate => proline (M00015)
- Coenzyme A biosynthesis, pantothenate => CoA (M00120)
- Biotin biosynthesis, pimeloyl-ACP/CoA => biotin (M00123)
- Propanoyl-CoA metabolism, propanoyl-CoA => succinyl-CoA (M00741)
- Benzoyl-CoA degradation, benzoyl-CoA => 3-hydroxypimeloyl-CoA (M00541)
- Glycine cleavage system (M00621)
- Cytochrome o ubiquinol oxidase (M00417)
- Trehalose biosynthesis, D-glucose-1P => trehalose (M00565)
- F-type ATPase, prokaryotes and chloroplasts (M00157)
- Phosphate acetyltransferase-acetate kinase pathway, acetyl-CoA => acetate (M00579)
- Leucine biosynthesis, 2-oxoisovalerate => 2-oxoisocaproate (M00432)
- Dissimilatory sulfate reduction, sulfate => H2S (M00596)
- Pyruvate oxidation, pyruvate => acetyl-CoA (M00307)
- beta-Oxidation (M00087)
- Phosphatidylethanolamine (PE) biosynthesis, PA => PS => PE (M00093)
- Nitrogen fixation, nitrogen => ammonia (M00175)
- Arginine biosynthesis, ornithine => arginine (M00844)
- Siroheme biosynthesis, glutamyl-tRNA => siroheme (M00846)
- Heme biosynthesis, archaea, siroheme => heme (M00847)
- dTDP-L-Rha biosynthesis, Glc-1P => dTDP-L-Rha (M00793)
- Glycogen biosynthesis, glucose-1P => glycogen/starch (M00854)
- Lipoic acid biosynthesis, plants and bacteria, octanoyl-ACP => dihydrolipoyl-E2/H (M00881)
- Proline degradation, proline => glutamate (M00970)
- UDP-GlcNAc biosynthesis, prokaryotes, Fru-6P => UDP-GlcNAc (M00909)
- Adenine ribonucleotide degradation, AMP => Urate (M00958)
- Pyridoxal phosphate biosynthesis, R5P + glyceraldehyde-3P + glutamine => pyridoxal-P (M00916)
- Thiamine salvage pathway, HMP/HET => TMP (M00899)
- UDP-MurNAc biosynthesis, Fru-6P => UDP-MurNAc (M00995)
- GDP-L-Fuc biosynthesis, GDP-Man => GDP-L-Fuc (M01016)
- GDP-DDmanHep biosynthesis, sedoheptulose-7P => GDP-DDmanHep (M01028)
- PreQ1 biosynthesis, GTP => 7-Aminomethyl-7-deazaguanine (M00988)
- UDP-GlcA/GalA biosynthesis, UDP-Glc => UDP-GlcA => UDP-GalA (M00999)
- UDP-Galf biosynthesis, UDP-Glc => UDP-Galf (M01004)

[Related pathways]
- Glycolysis / Gluconeogenesis; Citrate cycle (TCA cycle); Pentose phosphate pathway; Pentose and glucuronate interconversions; Fructose and mannose metabolism; Galactose metabolism; Ascorbate and aldarate metabolism; Fatty acid biosynthesis; Fatty acid degradation; Mycolic acid biosynthesis; Ubiquinone and other terpenoid-quinone biosynthesis; Oxidative phosphorylation; Arginine biosynthesis; Purine metabolism; Pyrimidine metabolism; Alanine, aspartate and glutamate metabolism; Glycine, serine and threonine metabolism; Monobactam biosynthesis; Cysteine and methionine metabolism; Valine, leucine and isoleucine degradation; Valine, leucine and isoleucine biosynthesis; Lysine biosynthesis; Lysine degradation; Arginine and proline metabolism; Carbapenem biosynthesis; Histidine metabolism; Tyrosine metabolism; Phenylalanine metabolism; Chlorocyclohexane and chlorobenzene degradation; Benzoate degradation; Fluorobenzoate degradation; Tryptophan metabolism; Phenylalanine, tyrosine and tryptophan biosynthesis; Novobiocin biosynthesis; Phenazine biosynthesis; beta-Alanine metabolism; Taurine and hypotaurine metabolism; Selenocompound metabolism; Cyanoamino acid metabolism; D-Amino acid metabolism; Glutathione metabolism; Starch and sucrose metabolism; Amino sugar and nucleotide sugar metabolism; Streptomycin biosynthesis; Polyketide sugar unit biosynthesis; Acarbose and validamycin biosynthesis; Lipopolysaccharide biosynthesis; Biosynthesis of various nucleotide sugars; O-Antigen repeat unit biosynthesis; Exopolysaccharide biosynthesis; Peptidoglycan biosynthesis; Teichoic acid biosynthesis; Glycerolipid metabolism; Inositol phosphate metabolism; Glycerophospholipid metabolism; Sulfoquinovose metabolism; Arabinogalactan biosynthesis - Mycobacterium; alpha-Linolenic acid metabolism; Sphingolipid metabolism; Pyruvate metabolism; Dioxin degradation; Xylene degradation; Toluene degradation; Chloroalkane and chloroalkene degradation; Naphthalene degradation; Aminobenzoate degradation; Glyoxylate and dicarboxylate metabolism; Nitrotoluene degradation; Propanoate metabolism; Styrene degradation; Butanoate metabolism; C5-Branched dibasic acid metabolism; One carbon pool by folate; Methane metabolism; Carbon fixation by Calvin cycle; Other carbon fixation pathways; Thiamine metabolism; Riboflavin metabolism; Vitamin B6 metabolism; Nicotinate and nicotinamide metabolism; Pantothenate and CoA biosynthesis; Biotin metabolism; Lipoic acid metabolism; Folate biosynthesis; Porphyrin metabolism; Terpenoid backbone biosynthesis; Pinene, camphor and geraniol degradation; Nitrogen metabolism; Sulfur metabolism; Caprolactam degradation; Steroid degradation; Biosynthesis of various plant secondary metabolites; Biosynthesis of siderophore group nonribosomal peptides
